Beta oxidation of even-chain fatty acids (mitochondrial) in Homo sapiens (part 1 of 2)
Subsystem of ecModel_batch (SysBioChalmers/EnzymeConstrained_humanModels), a genome-scale metabolic model of Homo sapiens. It holds 311 reactions and 12 genes.

- docosanoyl-CoA + FAD → pmet_HMR_3107 in the mitochondria. (arm), encoded by ACADVL or ACADM or ACAD9.
- 6.825e-06 prot_P49748 [extracellular] + pmet_HMR_3107 [mitochondria] → (2E)-docosenoyl-CoA [mitochondria] + FADH2 [mitochondria]. (No1), encoded by ACADVL.
- (2E)-docosenoyl-CoA [mitochondria] + H2O [mitochondria] + 4.9017e-08 prot_P30084 [extracellular] + 4.9017e-08 prot_P40939 [extracellular] + 4.9017e-08 prot_Q08426 [extracellular] → 3-hydroxydocosanoyl-CoA [mitochondria]. (No1), encoded by HADHA and EHHADH and ECHS1.
- 3-hydroxydocosanoyl-CoA [mitochondria] + NAD+ [mitochondria] + 1.5288e-07 prot_P40939 [extracellular] + 1.5288e-07 prot_Q16836 [extracellular] + 1.5288e-07 prot_Q99714 [extracellular] → 3-oxodocosanoyl-CoA [mitochondria] + H+ [mitochondria] + NADH [mitochondria]. (No1), encoded by HSD17B10 and HADHA and HADH.
- 3-oxodocosanoyl-CoA [mitochondria] + CoA [mitochondria] + 1.8769e-05 prot_P40939 [extracellular] + 1.8769e-05 prot_P42765 [extracellular] + 1.8769e-05 prot_P55084 [extracellular] → acetyl-CoA [mitochondria] + eicosanoyl-CoA [mitochondria]. (No1), encoded by HADHA and HADHB and ACAA2.
- eicosanoyl-CoA + FAD → pmet_HMR_3111 in the mitochondria. (arm), encoded by ACADVL or ACADM or ACAD9.
- 6.825e-06 prot_P49748 [extracellular] + pmet_HMR_3111 [mitochondria] → (2E)-eicosenoyl-CoA [mitochondria] + FADH2 [mitochondria]. (No1), encoded by ACADVL.
- (2E)-eicosenoyl-CoA [mitochondria] + H2O [mitochondria] + 4.9017e-08 prot_P30084 [extracellular] + 4.9017e-08 prot_P40939 [extracellular] + 4.9017e-08 prot_Q08426 [extracellular] → 3-hydroxyeicosanoyl-CoA [mitochondria]. (No1), encoded by HADHA and EHHADH and ECHS1.
- 3-hydroxyeicosanoyl-CoA [mitochondria] + NAD+ [mitochondria] + 1.5288e-07 prot_P40939 [extracellular] + 1.5288e-07 prot_Q16836 [extracellular] + 1.5288e-07 prot_Q99714 [extracellular] → 3-oxoeicosanoyl-CoA [mitochondria] + H+ [mitochondria] + NADH [mitochondria]. (No1), encoded by HSD17B10 and HADHA and HADH.
- 3-oxoeicosanoyl-CoA [mitochondria] + CoA [mitochondria] + 1.8769e-05 prot_P40939 [extracellular] + 1.8769e-05 prot_P42765 [extracellular] + 1.8769e-05 prot_P55084 [extracellular] → acetyl-CoA [mitochondria] + stearoyl-CoA [mitochondria]. (No1), encoded by HADHA and HADHB and ACAA2.
- FAD + stearoyl-CoA → pmet_HMR_3115 in the mitochondria. (arm), encoded by ACADVL or ACADM or ACAD9.
- 6.825e-06 prot_P49748 [extracellular] + pmet_HMR_3115 [mitochondria] → (2E)-octadecenoyl-CoA [mitochondria] + FADH2 [mitochondria]. (No1), encoded by ACADVL.
- (2E)-octadecenoyl-CoA [mitochondria] + H2O [mitochondria] + 4.9017e-08 prot_P30084 [extracellular] + 4.9017e-08 prot_P40939 [extracellular] + 4.9017e-08 prot_Q08426 [extracellular] → 3-hydroxyoctadecanoyl-CoA [mitochondria]. (No1), encoded by HADHA and EHHADH and ECHS1.
- 3-hydroxyoctadecanoyl-CoA [mitochondria] + NAD+ [mitochondria] + 1.5288e-07 prot_P40939 [extracellular] + 1.5288e-07 prot_Q16836 [extracellular] + 1.5288e-07 prot_Q99714 [extracellular] → 3-oxooctadecanoyl-CoA [mitochondria] + H+ [mitochondria] + NADH [mitochondria]. (No1), encoded by HSD17B10 and HADHA and HADH.
- 3-oxooctadecanoyl-CoA [mitochondria] + CoA [mitochondria] + 1.8769e-05 prot_P40939 [extracellular] + 1.8769e-05 prot_P42765 [extracellular] + 1.8769e-05 prot_P55084 [extracellular] → acetyl-CoA [mitochondria] + palmitoyl-CoA [mitochondria]. (No1), encoded by HADHA and HADHB and ACAA2.
- FAD + palmitoyl-CoA → pmet_HMR_3121 in the mitochondria. (arm), encoded by ACADVL or ACADM or ACAD9.
- 0.00012801 prot_P49748 [extracellular] + pmet_HMR_3121 [mitochondria] → (2E)-hexadecenoyl-CoA [mitochondria] + FADH2 [mitochondria]. (No1), encoded by ACADVL.
- (2E)-hexadecenoyl-CoA [mitochondria] + H2O [mitochondria] + 4.9017e-08 prot_P30084 [extracellular] + 4.9017e-08 prot_P40939 [extracellular] + 4.9017e-08 prot_Q08426 [extracellular] → (S)-3-hydroxyhexadecanoyl-CoA [mitochondria]. (No1), encoded by HADHA and EHHADH and ECHS1.
- (S)-3-hydroxyhexadecanoyl-CoA [mitochondria] + NAD+ [mitochondria] + 1.5288e-07 prot_P40939 [extracellular] + 1.5288e-07 prot_Q16836 [extracellular] + 1.5288e-07 prot_Q99714 [extracellular] → 3-oxopalmitoyl-CoA [mitochondria] + H+ [mitochondria] + NADH [mitochondria]. (No1), encoded by HSD17B10 and HADHA and HADH.
- 3-oxopalmitoyl-CoA [mitochondria] + CoA [mitochondria] + 1.8769e-05 prot_P40939 [extracellular] + 1.8769e-05 prot_P42765 [extracellular] + 1.8769e-05 prot_P55084 [extracellular] → acetyl-CoA [mitochondria] + myristoyl-CoA [mitochondria]. (No1), encoded by HADHA and HADHB and ACAA2.
- FAD + myristoyl-CoA → pmet_HMR_3128 in the mitochondria. (arm), encoded by ACADVL or ACADM or ACAD9.
- 6.825e-06 prot_P49748 [extracellular] + pmet_HMR_3128 [mitochondria] → (2E)-tetradecenoyl-CoA [mitochondria] + FADH2 [mitochondria]. (No1), encoded by ACADVL.
- (2E)-tetradecenoyl-CoA [mitochondria] + H2O [mitochondria] + 4.9017e-08 prot_P30084 [extracellular] + 4.9017e-08 prot_P40939 [extracellular] + 4.9017e-08 prot_Q08426 [extracellular] → (S)-3-hydroxytetradecanoyl-CoA [mitochondria]. (No1), encoded by HADHA and EHHADH and ECHS1.
- (S)-3-hydroxytetradecanoyl-CoA [mitochondria] + NAD+ [mitochondria] + 1.5288e-07 prot_P40939 [extracellular] + 1.5288e-07 prot_Q16836 [extracellular] + 1.5288e-07 prot_Q99714 [extracellular] → 3-oxotetradecanoyl-CoA [mitochondria] + H+ [mitochondria] + NADH [mitochondria]. (No1), encoded by HSD17B10 and HADHA and HADH.
- 3-oxotetradecanoyl-CoA [mitochondria] + CoA [mitochondria] + 1.8769e-05 prot_P40939 [extracellular] + 1.8769e-05 prot_P42765 [extracellular] + 1.8769e-05 prot_P55084 [extracellular] → acetyl-CoA [mitochondria] + lauroyl-CoA [mitochondria]. (No1), encoded by HADHA and HADHB and ACAA2.
- FAD + lauroyl-CoA → pmet_HMR_3135 in the mitochondria. (arm), encoded by ACADVL or ACADM or ACAD9.
- 6.825e-06 prot_P49748 [extracellular] + pmet_HMR_3135 [mitochondria] → (2E)-dodecenoyl-CoA [mitochondria] + FADH2 [mitochondria]. (No1), encoded by ACADVL.
- (2E)-dodecenoyl-CoA [mitochondria] + H2O [mitochondria] + 4.9017e-08 prot_P30084 [extracellular] + 4.9017e-08 prot_P40939 [extracellular] + 4.9017e-08 prot_Q08426 [extracellular] → (S)-3-hydroxydodecanoyl-CoA [mitochondria]. (No1), encoded by HADHA and EHHADH and ECHS1.
- (S)-3-hydroxydodecanoyl-CoA [mitochondria] + NAD+ [mitochondria] + 1.5288e-07 prot_P40939 [extracellular] + 1.5288e-07 prot_Q16836 [extracellular] + 1.5288e-07 prot_Q99714 [extracellular] → 3-oxododecanoyl-CoA [mitochondria] + H+ [mitochondria] + NADH [mitochondria]. (No1), encoded by HSD17B10 and HADHA and HADH.
- 3-oxododecanoyl-CoA [mitochondria] + CoA [mitochondria] + 1.8769e-05 prot_P40939 [extracellular] + 1.8769e-05 prot_P42765 [extracellular] + 1.8769e-05 prot_P55084 [extracellular] → acetyl-CoA [mitochondria] + decanoyl-CoA [mitochondria]. (No1), encoded by HADHA and HADHB and ACAA2.
- decanoyl-CoA + FAD → pmet_HMR_3142 in the mitochondria. (arm), encoded by ACADM or ACAD9.
- 2.3742e-05 prot_P11310 [extracellular] + pmet_HMR_3142 [mitochondria] → (2E)-decenoyl-CoA [mitochondria] + FADH2 [mitochondria]. (No1), encoded by ACADM.
- (2E)-decenoyl-CoA [mitochondria] + H2O [mitochondria] + 4.9017e-08 prot_P30084 [extracellular] + 4.9017e-08 prot_P40939 [extracellular] + 4.9017e-08 prot_Q08426 [extracellular] → (S)-hydroxydecanoyl-CoA [mitochondria]. (No1), encoded by HADHA and EHHADH and ECHS1.
- (S)-hydroxydecanoyl-CoA [mitochondria] + NAD+ [mitochondria] + 1.5288e-07 prot_P40939 [extracellular] + 1.5288e-07 prot_Q16836 [extracellular] + 1.5288e-07 prot_Q99714 [extracellular] → 3-oxodecanoyl-CoA [mitochondria] + H+ [mitochondria] + NADH [mitochondria]. (No1), encoded by HSD17B10 and HADHA and HADH.
- 3-oxodecanoyl-CoA [mitochondria] + CoA [mitochondria] + 1.8769e-05 prot_P40939 [extracellular] + 1.8769e-05 prot_P42765 [extracellular] + 1.8769e-05 prot_P55084 [extracellular] → acetyl-CoA [mitochondria] + octanoyl-CoA [mitochondria]. (No1), encoded by HADHA and HADHB and ACAA2.
- FAD + octanoyl-CoA → pmet_HMR_3149 in the mitochondria. (arm), encoded by ACADM or ACAD9.
- 1.4468e-05 prot_P11310 [extracellular] + pmet_HMR_3149 [mitochondria] → (2E)-octenoyl-CoA [mitochondria] + FADH2 [mitochondria]. (No1), encoded by ACADM.
- (2E)-octenoyl-CoA [mitochondria] + H2O [mitochondria] + 4.9017e-08 prot_P30084 [extracellular] + 4.9017e-08 prot_P40939 [extracellular] + 4.9017e-08 prot_Q08426 [extracellular] → (S)-hydroxyoctanoyl-CoA [mitochondria]. (No1), encoded by HADHA and EHHADH and ECHS1.
- (S)-hydroxyoctanoyl-CoA [mitochondria] + NAD+ [mitochondria] + 1.5288e-07 prot_P40939 [extracellular] + 1.5288e-07 prot_Q16836 [extracellular] + 1.5288e-07 prot_Q99714 [extracellular] → 3-oxooctanoyl-CoA [mitochondria] + H+ [mitochondria] + NADH [mitochondria]. (No1), encoded by HSD17B10 and HADHA and HADH.
- 3-oxooctanoyl-CoA [mitochondria] + CoA [mitochondria] + 1.8769e-05 prot_P40939 [extracellular] + 1.8769e-05 prot_P42765 [extracellular] + 1.8769e-05 prot_P55084 [extracellular] → acetyl-CoA [mitochondria] + hexanoyl-CoA [mitochondria]. (No1), encoded by HADHA and HADHB and ACAA2.
- FAD [mitochondria] + hexanoyl-CoA [mitochondria] + 1.6534e-05 prot_P45954 [extracellular] → (2E)-hexenoyl-CoA [mitochondria] + FADH2 [mitochondria]. (No1), encoded by ACADSB.
- (2E)-hexenoyl-CoA [mitochondria] + H2O [mitochondria] + 4.9017e-08 prot_P30084 [extracellular] + 4.9017e-08 prot_P40939 [extracellular] + 4.9017e-08 prot_Q08426 [extracellular] → (S)-hydroxyhexanoyl-CoA [mitochondria]. (No1), encoded by HADHA and EHHADH and ECHS1.
- (S)-hydroxyhexanoyl-CoA [mitochondria] + NAD+ [mitochondria] + 1.5288e-07 prot_P40939 [extracellular] + 1.5288e-07 prot_Q16836 [extracellular] + 1.5288e-07 prot_Q99714 [extracellular] → 3-oxohexanoyl-CoA [mitochondria] + H+ [mitochondria] + NADH [mitochondria]. (No1), encoded by HSD17B10 and HADHA and HADH.
- 3-oxohexanoyl-CoA [mitochondria] + CoA [mitochondria] + 1.8769e-05 prot_P40939 [extracellular] + 1.8769e-05 prot_P42765 [extracellular] + 1.8769e-05 prot_P55084 [extracellular] → acetyl-CoA [mitochondria] + butyryl-CoA [mitochondria]. (No1), encoded by HADHA and HADHB and ACAA2.
- 2.8637e-08 prot_Q9H845 [extracellular] + pmet_HMR_3149 [mitochondria] → (2E)-octenoyl-CoA [mitochondria] + FADH2 [mitochondria]. (No2), encoded by ACAD9.
- 2.8637e-08 prot_Q9H845 [extracellular] + pmet_HMR_3142 [mitochondria] → (2E)-decenoyl-CoA [mitochondria] + FADH2 [mitochondria]. (No2), encoded by ACAD9.
- 1.4468e-05 prot_P11310 [extracellular] + pmet_HMR_3135 [mitochondria] → (2E)-dodecenoyl-CoA [mitochondria] + FADH2 [mitochondria]. (No2), encoded by ACADM.
- 2.8637e-08 prot_Q9H845 [extracellular] + pmet_HMR_3135 [mitochondria] → (2E)-dodecenoyl-CoA [mitochondria] + FADH2 [mitochondria]. (No3), encoded by ACAD9.
- 1.4468e-05 prot_P11310 [extracellular] + pmet_HMR_3128 [mitochondria] → (2E)-tetradecenoyl-CoA [mitochondria] + FADH2 [mitochondria]. (No2), encoded by ACADM.
- 2.8637e-08 prot_Q9H845 [extracellular] + pmet_HMR_3128 [mitochondria] → (2E)-tetradecenoyl-CoA [mitochondria] + FADH2 [mitochondria]. (No3), encoded by ACAD9.
- 1.4468e-05 prot_P11310 [extracellular] + pmet_HMR_3121 [mitochondria] → (2E)-hexadecenoyl-CoA [mitochondria] + FADH2 [mitochondria]. (No2), encoded by ACADM.
- 2.8637e-08 prot_Q9H845 [extracellular] + pmet_HMR_3121 [mitochondria] → (2E)-hexadecenoyl-CoA [mitochondria] + FADH2 [mitochondria]. (No3), encoded by ACAD9.
- 1.4468e-05 prot_P11310 [extracellular] + pmet_HMR_3115 [mitochondria] → (2E)-octadecenoyl-CoA [mitochondria] + FADH2 [mitochondria]. (No2), encoded by ACADM.
- 2.8637e-08 prot_Q9H845 [extracellular] + pmet_HMR_3115 [mitochondria] → (2E)-octadecenoyl-CoA [mitochondria] + FADH2 [mitochondria]. (No3), encoded by ACAD9.
- 1.4468e-05 prot_P11310 [extracellular] + pmet_HMR_3111 [mitochondria] → (2E)-eicosenoyl-CoA [mitochondria] + FADH2 [mitochondria]. (No2), encoded by ACADM.
- 2.8637e-08 prot_Q9H845 [extracellular] + pmet_HMR_3111 [mitochondria] → (2E)-eicosenoyl-CoA [mitochondria] + FADH2 [mitochondria]. (No3), encoded by ACAD9.
- 1.4468e-05 prot_P11310 [extracellular] + pmet_HMR_3107 [mitochondria] → (2E)-docosenoyl-CoA [mitochondria] + FADH2 [mitochondria]. (No2), encoded by ACADM.
- 2.8637e-08 prot_Q9H845 [extracellular] + pmet_HMR_3107 [mitochondria] → (2E)-docosenoyl-CoA [mitochondria] + FADH2 [mitochondria]. (No3), encoded by ACAD9.
- (9E)-tetradecenoyl-CoA + 6 CoA + 5 FAD + 6 H2O + 6 NAD+ → pmet_HMR_3398 in the mitochondria. (arm), encoded by ACAA1 or HSD17B10 or ACADVL or HADHA or ACADM or ECHS1 or HADHB or HADH or ACAA2 or ACAD9.
- 1.8769e-05 prot_P09110 [extracellular] + pmet_HMR_3398 [mitochondria] → 7 acetyl-CoA [mitochondria] + 5 FADH2 [mitochondria] + 6 H+ [mitochondria] + 6 NADH [mitochondria]. (No1), encoded by ACAA1.
- 9.1726e-07 prot_Q99714 [extracellular] + pmet_HMR_3398 [mitochondria] → 7 acetyl-CoA [mitochondria] + 5 FADH2 [mitochondria] + 6 H+ [mitochondria] + 6 NADH [mitochondria]. (No2), encoded by HSD17B10.
- 6.825e-06 prot_P49748 [extracellular] + pmet_HMR_3398 [mitochondria] → 7 acetyl-CoA [mitochondria] + 5 FADH2 [mitochondria] + 6 H+ [mitochondria] + 6 NADH [mitochondria]. (No3), encoded by ACADVL.
- 2.3837e-06 prot_P40939 [extracellular] + pmet_HMR_3398 [mitochondria] → 7 acetyl-CoA [mitochondria] + 5 FADH2 [mitochondria] + 6 H+ [mitochondria] + 6 NADH [mitochondria]. (No4), encoded by HADHA.
- 1.4468e-05 prot_P11310 [extracellular] + pmet_HMR_3398 [mitochondria] → 7 acetyl-CoA [mitochondria] + 5 FADH2 [mitochondria] + 6 H+ [mitochondria] + 6 NADH [mitochondria]. (No5), encoded by ACADM.
- 4.9017e-08 prot_P30084 [extracellular] + pmet_HMR_3398 [mitochondria] → 7 acetyl-CoA [mitochondria] + 5 FADH2 [mitochondria] + 6 H+ [mitochondria] + 6 NADH [mitochondria]. (No6), encoded by ECHS1.
- 1.8769e-05 prot_P55084 [extracellular] + pmet_HMR_3398 [mitochondria] → 7 acetyl-CoA [mitochondria] + 5 FADH2 [mitochondria] + 6 H+ [mitochondria] + 6 NADH [mitochondria]. (No7), encoded by HADHB.
- 9.1726e-07 prot_Q16836 [extracellular] + pmet_HMR_3398 [mitochondria] → 7 acetyl-CoA [mitochondria] + 5 FADH2 [mitochondria] + 6 H+ [mitochondria] + 6 NADH [mitochondria]. (No8), encoded by HADH.
- 1.8769e-05 prot_P42765 [extracellular] + pmet_HMR_3398 [mitochondria] → 7 acetyl-CoA [mitochondria] + 5 FADH2 [mitochondria] + 6 H+ [mitochondria] + 6 NADH [mitochondria]. (No9), encoded by ACAA2.
- 2.8637e-08 prot_Q9H845 [extracellular] + pmet_HMR_3398 [mitochondria] → 7 acetyl-CoA [mitochondria] + 5 FADH2 [mitochondria] + 6 H+ [mitochondria] + 6 NADH [mitochondria]. (No10), encoded by ACAD9.
- (13Z)-octadecenoyl-CoA + 8 CoA + 7 FAD + 8 H2O + 8 NAD+ → pmet_HMR_3406 in the mitochondria. (arm), encoded by ACAA1 or HSD17B10 or ACADVL or HADHA or ACADM or ECHS1 or HADHB or HADH or ACAA2 or ACAD9.
- 1.8769e-05 prot_P09110 [extracellular] + pmet_HMR_3406 [mitochondria] → 9 acetyl-CoA [mitochondria] + 7 FADH2 [mitochondria] + 8 H+ [mitochondria] + 8 NADH [mitochondria]. (No1), encoded by ACAA1.
- 1.223e-06 prot_Q99714 [extracellular] + pmet_HMR_3406 [mitochondria] → 9 acetyl-CoA [mitochondria] + 7 FADH2 [mitochondria] + 8 H+ [mitochondria] + 8 NADH [mitochondria]. (No2), encoded by HSD17B10.
- 6.825e-06 prot_P49748 [extracellular] + pmet_HMR_3406 [mitochondria] → 9 acetyl-CoA [mitochondria] + 7 FADH2 [mitochondria] + 8 H+ [mitochondria] + 8 NADH [mitochondria]. (No3), encoded by ACADVL.
- 2.3837e-06 prot_P40939 [extracellular] + pmet_HMR_3406 [mitochondria] → 9 acetyl-CoA [mitochondria] + 7 FADH2 [mitochondria] + 8 H+ [mitochondria] + 8 NADH [mitochondria]. (No4), encoded by HADHA.
- 1.4468e-05 prot_P11310 [extracellular] + pmet_HMR_3406 [mitochondria] → 9 acetyl-CoA [mitochondria] + 7 FADH2 [mitochondria] + 8 H+ [mitochondria] + 8 NADH [mitochondria]. (No5), encoded by ACADM.
- 4.9017e-08 prot_P30084 [extracellular] + pmet_HMR_3406 [mitochondria] → 9 acetyl-CoA [mitochondria] + 7 FADH2 [mitochondria] + 8 H+ [mitochondria] + 8 NADH [mitochondria]. (No6), encoded by ECHS1.
- 1.8769e-05 prot_P55084 [extracellular] + pmet_HMR_3406 [mitochondria] → 9 acetyl-CoA [mitochondria] + 7 FADH2 [mitochondria] + 8 H+ [mitochondria] + 8 NADH [mitochondria]. (No7), encoded by HADHB.
- 1.223e-06 prot_Q16836 [extracellular] + pmet_HMR_3406 [mitochondria] → 9 acetyl-CoA [mitochondria] + 7 FADH2 [mitochondria] + 8 H+ [mitochondria] + 8 NADH [mitochondria]. (No8), encoded by HADH.
- 1.8769e-05 prot_P42765 [extracellular] + pmet_HMR_3406 [mitochondria] → 9 acetyl-CoA [mitochondria] + 7 FADH2 [mitochondria] + 8 H+ [mitochondria] + 8 NADH [mitochondria]. (No9), encoded by ACAA2.
- 2.8637e-08 prot_Q9H845 [extracellular] + pmet_HMR_3406 [mitochondria] → 9 acetyl-CoA [mitochondria] + 7 FADH2 [mitochondria] + 8 H+ [mitochondria] + 8 NADH [mitochondria]. (No10), encoded by ACAD9.
- (9E)-octadecenoyl-CoA + 8 CoA + 7 FAD + 8 H2O + 8 NAD+ → pmet_HMR_3407 in the mitochondria. (arm), encoded by ACAA1 or HSD17B10 or ACADVL or HADHA or ACADM or ECHS1 or HADHB or HADH or ACAA2 or ACAD9.
- 1.8769e-05 prot_P09110 [extracellular] + pmet_HMR_3407 [mitochondria] → 9 acetyl-CoA [mitochondria] + 7 FADH2 [mitochondria] + 8 H+ [mitochondria] + 8 NADH [mitochondria]. (No1), encoded by ACAA1.
- 1.223e-06 prot_Q99714 [extracellular] + pmet_HMR_3407 [mitochondria] → 9 acetyl-CoA [mitochondria] + 7 FADH2 [mitochondria] + 8 H+ [mitochondria] + 8 NADH [mitochondria]. (No2), encoded by HSD17B10.
- 6.825e-06 prot_P49748 [extracellular] + pmet_HMR_3407 [mitochondria] → 9 acetyl-CoA [mitochondria] + 7 FADH2 [mitochondria] + 8 H+ [mitochondria] + 8 NADH [mitochondria]. (No3), encoded by ACADVL.
- 2.3837e-06 prot_P40939 [extracellular] + pmet_HMR_3407 [mitochondria] → 9 acetyl-CoA [mitochondria] + 7 FADH2 [mitochondria] + 8 H+ [mitochondria] + 8 NADH [mitochondria]. (No4), encoded by HADHA.
- 1.4468e-05 prot_P11310 [extracellular] + pmet_HMR_3407 [mitochondria] → 9 acetyl-CoA [mitochondria] + 7 FADH2 [mitochondria] + 8 H+ [mitochondria] + 8 NADH [mitochondria]. (No5), encoded by ACADM.
- 4.9017e-08 prot_P30084 [extracellular] + pmet_HMR_3407 [mitochondria] → 9 acetyl-CoA [mitochondria] + 7 FADH2 [mitochondria] + 8 H+ [mitochondria] + 8 NADH [mitochondria]. (No6), encoded by ECHS1.
- 1.8769e-05 prot_P55084 [extracellular] + pmet_HMR_3407 [mitochondria] → 9 acetyl-CoA [mitochondria] + 7 FADH2 [mitochondria] + 8 H+ [mitochondria] + 8 NADH [mitochondria]. (No7), encoded by HADHB.
- 1.223e-06 prot_Q16836 [extracellular] + pmet_HMR_3407 [mitochondria] → 9 acetyl-CoA [mitochondria] + 7 FADH2 [mitochondria] + 8 H+ [mitochondria] + 8 NADH [mitochondria]. (No8), encoded by HADH.
- 1.8769e-05 prot_P42765 [extracellular] + pmet_HMR_3407 [mitochondria] → 9 acetyl-CoA [mitochondria] + 7 FADH2 [mitochondria] + 8 H+ [mitochondria] + 8 NADH [mitochondria]. (No9), encoded by ACAA2.
- 2.8637e-08 prot_Q9H845 [extracellular] + pmet_HMR_3407 [mitochondria] → 9 acetyl-CoA [mitochondria] + 7 FADH2 [mitochondria] + 8 H+ [mitochondria] + 8 NADH [mitochondria]. (No10), encoded by ACAD9.
- (7Z)-octadecenoyl-CoA + 8 CoA + 7 FAD + 8 H2O + 8 NAD+ → pmet_HMR_3408 in the mitochondria. (arm), encoded by ACAA1 or HSD17B10 or ACADVL or HADHA or ACADM or ECHS1 or HADHB or HADH or ACAA2 or ACAD9.
- 1.8769e-05 prot_P09110 [extracellular] + pmet_HMR_3408 [mitochondria] → 9 acetyl-CoA [mitochondria] + 7 FADH2 [mitochondria] + 8 H+ [mitochondria] + 8 NADH [mitochondria]. (No1), encoded by ACAA1.
- 1.223e-06 prot_Q99714 [extracellular] + pmet_HMR_3408 [mitochondria] → 9 acetyl-CoA [mitochondria] + 7 FADH2 [mitochondria] + 8 H+ [mitochondria] + 8 NADH [mitochondria]. (No2), encoded by HSD17B10.
- 6.825e-06 prot_P49748 [extracellular] + pmet_HMR_3408 [mitochondria] → 9 acetyl-CoA [mitochondria] + 7 FADH2 [mitochondria] + 8 H+ [mitochondria] + 8 NADH [mitochondria]. (No3), encoded by ACADVL.
- 2.3837e-06 prot_P40939 [extracellular] + pmet_HMR_3408 [mitochondria] → 9 acetyl-CoA [mitochondria] + 7 FADH2 [mitochondria] + 8 H+ [mitochondria] + 8 NADH [mitochondria]. (No4), encoded by HADHA.
- 1.4468e-05 prot_P11310 [extracellular] + pmet_HMR_3408 [mitochondria] → 9 acetyl-CoA [mitochondria] + 7 FADH2 [mitochondria] + 8 H+ [mitochondria] + 8 NADH [mitochondria]. (No5), encoded by ACADM.
- 4.9017e-08 prot_P30084 [extracellular] + pmet_HMR_3408 [mitochondria] → 9 acetyl-CoA [mitochondria] + 7 FADH2 [mitochondria] + 8 H+ [mitochondria] + 8 NADH [mitochondria]. (No6), encoded by ECHS1.
- 1.8769e-05 prot_P55084 [extracellular] + pmet_HMR_3408 [mitochondria] → 9 acetyl-CoA [mitochondria] + 7 FADH2 [mitochondria] + 8 H+ [mitochondria] + 8 NADH [mitochondria]. (No7), encoded by HADHB.
- 1.223e-06 prot_Q16836 [extracellular] + pmet_HMR_3408 [mitochondria] → 9 acetyl-CoA [mitochondria] + 7 FADH2 [mitochondria] + 8 H+ [mitochondria] + 8 NADH [mitochondria]. (No8), encoded by HADH.
- 1.8769e-05 prot_P42765 [extracellular] + pmet_HMR_3408 [mitochondria] → 9 acetyl-CoA [mitochondria] + 7 FADH2 [mitochondria] + 8 H+ [mitochondria] + 8 NADH [mitochondria]. (No9), encoded by ACAA2.
- 2.8637e-08 prot_Q9H845 [extracellular] + pmet_HMR_3408 [mitochondria] → 9 acetyl-CoA [mitochondria] + 7 FADH2 [mitochondria] + 8 H+ [mitochondria] + 8 NADH [mitochondria]. (No10), encoded by ACAD9.
- (6Z,9Z)-octadecadienoyl-CoA + 8 CoA + 6 FAD + 8 H2O + 8 NAD+ → pmet_HMR_3409 in the mitochondria. (arm), encoded by ACAA1 or HSD17B10 or ACADVL or HADHA or ACADM or ECHS1 or HADHB or HADH or ACAA2 or ACAD9.
- 1.8769e-05 prot_P09110 [extracellular] + pmet_HMR_3409 [mitochondria] → 9 acetyl-CoA [mitochondria] + 6 FADH2 [mitochondria] + 8 H+ [mitochondria] + 8 NADH [mitochondria]. (No1), encoded by ACAA1.
- 1.223e-06 prot_Q99714 [extracellular] + pmet_HMR_3409 [mitochondria] → 9 acetyl-CoA [mitochondria] + 6 FADH2 [mitochondria] + 8 H+ [mitochondria] + 8 NADH [mitochondria]. (No2), encoded by HSD17B10.
- 6.825e-06 prot_P49748 [extracellular] + pmet_HMR_3409 [mitochondria] → 9 acetyl-CoA [mitochondria] + 6 FADH2 [mitochondria] + 8 H+ [mitochondria] + 8 NADH [mitochondria]. (No3), encoded by ACADVL.
- 2.3837e-06 prot_P40939 [extracellular] + pmet_HMR_3409 [mitochondria] → 9 acetyl-CoA [mitochondria] + 6 FADH2 [mitochondria] + 8 H+ [mitochondria] + 8 NADH [mitochondria]. (No4), encoded by HADHA.
- 1.4468e-05 prot_P11310 [extracellular] + pmet_HMR_3409 [mitochondria] → 9 acetyl-CoA [mitochondria] + 6 FADH2 [mitochondria] + 8 H+ [mitochondria] + 8 NADH [mitochondria]. (No5), encoded by ACADM.
- 4.9017e-08 prot_P30084 [extracellular] + pmet_HMR_3409 [mitochondria] → 9 acetyl-CoA [mitochondria] + 6 FADH2 [mitochondria] + 8 H+ [mitochondria] + 8 NADH [mitochondria]. (No6), encoded by ECHS1.
- 1.8769e-05 prot_P55084 [extracellular] + pmet_HMR_3409 [mitochondria] → 9 acetyl-CoA [mitochondria] + 6 FADH2 [mitochondria] + 8 H+ [mitochondria] + 8 NADH [mitochondria]. (No7), encoded by HADHB.
- 1.223e-06 prot_Q16836 [extracellular] + pmet_HMR_3409 [mitochondria] → 9 acetyl-CoA [mitochondria] + 6 FADH2 [mitochondria] + 8 H+ [mitochondria] + 8 NADH [mitochondria]. (No8), encoded by HADH.
- 1.8769e-05 prot_P42765 [extracellular] + pmet_HMR_3409 [mitochondria] → 9 acetyl-CoA [mitochondria] + 6 FADH2 [mitochondria] + 8 H+ [mitochondria] + 8 NADH [mitochondria]. (No9), encoded by ACAA2.
- 2.8637e-08 prot_Q9H845 [extracellular] + pmet_HMR_3409 [mitochondria] → 9 acetyl-CoA [mitochondria] + 6 FADH2 [mitochondria] + 8 H+ [mitochondria] + 8 NADH [mitochondria]. (No10), encoded by ACAD9.
- 9-eicosenoyl-CoA + 9 CoA + 8 FAD + 9 H2O + 9 NAD+ → pmet_HMR_3411 in the mitochondria. (arm), encoded by ACAA1 or HSD17B10 or ACADVL or HADHA or ACADM or ECHS1 or HADHB or HADH or ACAA2 or ACAD9.
- 1.8769e-05 prot_P09110 [extracellular] + pmet_HMR_3411 [mitochondria] → 10 acetyl-CoA [mitochondria] + 8 FADH2 [mitochondria] + 9 H+ [mitochondria] + 9 NADH [mitochondria]. (No1), encoded by ACAA1.
- 1.3759e-06 prot_Q99714 [extracellular] + pmet_HMR_3411 [mitochondria] → 10 acetyl-CoA [mitochondria] + 8 FADH2 [mitochondria] + 9 H+ [mitochondria] + 9 NADH [mitochondria]. (No2), encoded by HSD17B10.
- 6.825e-06 prot_P49748 [extracellular] + pmet_HMR_3411 [mitochondria] → 10 acetyl-CoA [mitochondria] + 8 FADH2 [mitochondria] + 9 H+ [mitochondria] + 9 NADH [mitochondria]. (No3), encoded by ACADVL.
- 2.3837e-06 prot_P40939 [extracellular] + pmet_HMR_3411 [mitochondria] → 10 acetyl-CoA [mitochondria] + 8 FADH2 [mitochondria] + 9 H+ [mitochondria] + 9 NADH [mitochondria]. (No4), encoded by HADHA.
- 1.4468e-05 prot_P11310 [extracellular] + pmet_HMR_3411 [mitochondria] → 10 acetyl-CoA [mitochondria] + 8 FADH2 [mitochondria] + 9 H+ [mitochondria] + 9 NADH [mitochondria]. (No5), encoded by ACADM.
- 4.9017e-08 prot_P30084 [extracellular] + pmet_HMR_3411 [mitochondria] → 10 acetyl-CoA [mitochondria] + 8 FADH2 [mitochondria] + 9 H+ [mitochondria] + 9 NADH [mitochondria]. (No6), encoded by ECHS1.
- 1.8769e-05 prot_P55084 [extracellular] + pmet_HMR_3411 [mitochondria] → 10 acetyl-CoA [mitochondria] + 8 FADH2 [mitochondria] + 9 H+ [mitochondria] + 9 NADH [mitochondria]. (No7), encoded by HADHB.
- 1.3759e-06 prot_Q16836 [extracellular] + pmet_HMR_3411 [mitochondria] → 10 acetyl-CoA [mitochondria] + 8 FADH2 [mitochondria] + 9 H+ [mitochondria] + 9 NADH [mitochondria]. (No8), encoded by HADH.
- 1.8769e-05 prot_P42765 [extracellular] + pmet_HMR_3411 [mitochondria] → 10 acetyl-CoA [mitochondria] + 8 FADH2 [mitochondria] + 9 H+ [mitochondria] + 9 NADH [mitochondria]. (No9), encoded by ACAA2.
- 2.8637e-08 prot_Q9H845 [extracellular] + pmet_HMR_3411 [mitochondria] → 10 acetyl-CoA [mitochondria] + 8 FADH2 [mitochondria] + 9 H+ [mitochondria] + 9 NADH [mitochondria]. (No10), encoded by ACAD9.
- (8Z,11Z)-eicosadienoyl-CoA + 9 CoA + 7 FAD + 9 H2O + 9 NAD+ → pmet_HMR_3413 in the mitochondria. (arm), encoded by ACAA1 or HSD17B10 or ACADVL or HADHA or ACADM or ECHS1 or HADHB or HADH or ACAA2 or ACAD9.
- 1.8769e-05 prot_P09110 [extracellular] + pmet_HMR_3413 [mitochondria] → 10 acetyl-CoA [mitochondria] + 7 FADH2 [mitochondria] + 9 H+ [mitochondria] + 9 NADH [mitochondria]. (No1), encoded by ACAA1.
- 1.3759e-06 prot_Q99714 [extracellular] + pmet_HMR_3413 [mitochondria] → 10 acetyl-CoA [mitochondria] + 7 FADH2 [mitochondria] + 9 H+ [mitochondria] + 9 NADH [mitochondria]. (No2), encoded by HSD17B10.
- 6.825e-06 prot_P49748 [extracellular] + pmet_HMR_3413 [mitochondria] → 10 acetyl-CoA [mitochondria] + 7 FADH2 [mitochondria] + 9 H+ [mitochondria] + 9 NADH [mitochondria]. (No3), encoded by ACADVL.
- 2.3837e-06 prot_P40939 [extracellular] + pmet_HMR_3413 [mitochondria] → 10 acetyl-CoA [mitochondria] + 7 FADH2 [mitochondria] + 9 H+ [mitochondria] + 9 NADH [mitochondria]. (No4), encoded by HADHA.
- 1.4468e-05 prot_P11310 [extracellular] + pmet_HMR_3413 [mitochondria] → 10 acetyl-CoA [mitochondria] + 7 FADH2 [mitochondria] + 9 H+ [mitochondria] + 9 NADH [mitochondria]. (No5), encoded by ACADM.
- 4.9017e-08 prot_P30084 [extracellular] + pmet_HMR_3413 [mitochondria] → 10 acetyl-CoA [mitochondria] + 7 FADH2 [mitochondria] + 9 H+ [mitochondria] + 9 NADH [mitochondria]. (No6), encoded by ECHS1.
- 1.8769e-05 prot_P55084 [extracellular] + pmet_HMR_3413 [mitochondria] → 10 acetyl-CoA [mitochondria] + 7 FADH2 [mitochondria] + 9 H+ [mitochondria] + 9 NADH [mitochondria]. (No7), encoded by HADHB.
- 1.3759e-06 prot_Q16836 [extracellular] + pmet_HMR_3413 [mitochondria] → 10 acetyl-CoA [mitochondria] + 7 FADH2 [mitochondria] + 9 H+ [mitochondria] + 9 NADH [mitochondria]. (No8), encoded by HADH.
- 1.8769e-05 prot_P42765 [extracellular] + pmet_HMR_3413 [mitochondria] → 10 acetyl-CoA [mitochondria] + 7 FADH2 [mitochondria] + 9 H+ [mitochondria] + 9 NADH [mitochondria]. (No9), encoded by ACAA2.
- 2.8637e-08 prot_Q9H845 [extracellular] + pmet_HMR_3413 [mitochondria] → 10 acetyl-CoA [mitochondria] + 7 FADH2 [mitochondria] + 9 H+ [mitochondria] + 9 NADH [mitochondria]. (No10), encoded by ACAD9.
- (5Z,8Z,11Z)-eicosatrienoyl-CoA + 9 CoA + 6 FAD + 9 H2O + 9 NAD+ → pmet_HMR_3414 in the mitochondria. (arm), encoded by ACAA1 or HSD17B10 or ACADVL or HADHA or ACADM or ECHS1 or HADHB or HADH or ACAA2 or ACAD9.
- 1.8769e-05 prot_P09110 [extracellular] + pmet_HMR_3414 [mitochondria] → 10 acetyl-CoA [mitochondria] + 6 FADH2 [mitochondria] + 9 H+ [mitochondria] + 9 NADH [mitochondria]. (No1), encoded by ACAA1.
- 1.3759e-06 prot_Q99714 [extracellular] + pmet_HMR_3414 [mitochondria] → 10 acetyl-CoA [mitochondria] + 6 FADH2 [mitochondria] + 9 H+ [mitochondria] + 9 NADH [mitochondria]. (No2), encoded by HSD17B10.
- 6.825e-06 prot_P49748 [extracellular] + pmet_HMR_3414 [mitochondria] → 10 acetyl-CoA [mitochondria] + 6 FADH2 [mitochondria] + 9 H+ [mitochondria] + 9 NADH [mitochondria]. (No3), encoded by ACADVL.
- 2.3837e-06 prot_P40939 [extracellular] + pmet_HMR_3414 [mitochondria] → 10 acetyl-CoA [mitochondria] + 6 FADH2 [mitochondria] + 9 H+ [mitochondria] + 9 NADH [mitochondria]. (No4), encoded by HADHA.
- 1.4468e-05 prot_P11310 [extracellular] + pmet_HMR_3414 [mitochondria] → 10 acetyl-CoA [mitochondria] + 6 FADH2 [mitochondria] + 9 H+ [mitochondria] + 9 NADH [mitochondria]. (No5), encoded by ACADM.
- 4.9017e-08 prot_P30084 [extracellular] + pmet_HMR_3414 [mitochondria] → 10 acetyl-CoA [mitochondria] + 6 FADH2 [mitochondria] + 9 H+ [mitochondria] + 9 NADH [mitochondria]. (No6), encoded by ECHS1.
- 1.8769e-05 prot_P55084 [extracellular] + pmet_HMR_3414 [mitochondria] → 10 acetyl-CoA [mitochondria] + 6 FADH2 [mitochondria] + 9 H+ [mitochondria] + 9 NADH [mitochondria]. (No7), encoded by HADHB.
- 1.3759e-06 prot_Q16836 [extracellular] + pmet_HMR_3414 [mitochondria] → 10 acetyl-CoA [mitochondria] + 6 FADH2 [mitochondria] + 9 H+ [mitochondria] + 9 NADH [mitochondria]. (No8), encoded by HADH.
- 1.8769e-05 prot_P42765 [extracellular] + pmet_HMR_3414 [mitochondria] → 10 acetyl-CoA [mitochondria] + 6 FADH2 [mitochondria] + 9 H+ [mitochondria] + 9 NADH [mitochondria]. (No9), encoded by ACAA2.
- 2.8637e-08 prot_Q9H845 [extracellular] + pmet_HMR_3414 [mitochondria] → 10 acetyl-CoA [mitochondria] + 6 FADH2 [mitochondria] + 9 H+ [mitochondria] + 9 NADH [mitochondria]. (No10), encoded by ACAD9.
- (11Z)-docosenoyl-CoA + 10 CoA + 9 FAD + 10 H2O + 10 NAD+ → pmet_HMR_3416 in the mitochondria. (arm), encoded by ACAA1 or HSD17B10 or ACADVL or HADHA or ACADM or ECHS1 or HADHB or HADH or ACAA2 or ACAD9.
- 1.8769e-05 prot_P09110 [extracellular] + pmet_HMR_3416 [mitochondria] → 11 acetyl-CoA [mitochondria] + 9 FADH2 [mitochondria] + 10 H+ [mitochondria] + 10 NADH [mitochondria]. (No1), encoded by ACAA1.
- 1.5288e-06 prot_Q99714 [extracellular] + pmet_HMR_3416 [mitochondria] → 11 acetyl-CoA [mitochondria] + 9 FADH2 [mitochondria] + 10 H+ [mitochondria] + 10 NADH [mitochondria]. (No2), encoded by HSD17B10.
- 6.825e-06 prot_P49748 [extracellular] + pmet_HMR_3416 [mitochondria] → 11 acetyl-CoA [mitochondria] + 9 FADH2 [mitochondria] + 10 H+ [mitochondria] + 10 NADH [mitochondria]. (No3), encoded by ACADVL.
- 2.3837e-06 prot_P40939 [extracellular] + pmet_HMR_3416 [mitochondria] → 11 acetyl-CoA [mitochondria] + 9 FADH2 [mitochondria] + 10 H+ [mitochondria] + 10 NADH [mitochondria]. (No4), encoded by HADHA.
- 1.4468e-05 prot_P11310 [extracellular] + pmet_HMR_3416 [mitochondria] → 11 acetyl-CoA [mitochondria] + 9 FADH2 [mitochondria] + 10 H+ [mitochondria] + 10 NADH [mitochondria]. (No5), encoded by ACADM.
- 4.9017e-08 prot_P30084 [extracellular] + pmet_HMR_3416 [mitochondria] → 11 acetyl-CoA [mitochondria] + 9 FADH2 [mitochondria] + 10 H+ [mitochondria] + 10 NADH [mitochondria]. (No6), encoded by ECHS1.
- 1.8769e-05 prot_P55084 [extracellular] + pmet_HMR_3416 [mitochondria] → 11 acetyl-CoA [mitochondria] + 9 FADH2 [mitochondria] + 10 H+ [mitochondria] + 10 NADH [mitochondria]. (No7), encoded by HADHB.
- 1.5288e-06 prot_Q16836 [extracellular] + pmet_HMR_3416 [mitochondria] → 11 acetyl-CoA [mitochondria] + 9 FADH2 [mitochondria] + 10 H+ [mitochondria] + 10 NADH [mitochondria]. (No8), encoded by HADH.